699035.5 (emmamglass/PATHGENN): Lipoic acid metabolism
Organism: Clostridioides difficile M120
3 reactions and 4 genes.
The model file names no subsystems; reactions are grouped by the subsystem or pathway that their identifiers have in BiGG, VMH, KEGG or MetaCyc, so a group may be only a fragment of its pathway.
The model names genes by KEGG entries, such as cdf:CD630_16540. These are probably homologs, not this organism's own genes.

reaction | equation | compartment | EC | gene rule | PMID
rxn15699_c: ATP:lipoate adenylyltransferase | (R)-Lipoic acid + ATP => PPi + Lipoyl-AMP | cytosol | 2.7.7.63 | cdf:CD630_16540 or cdf:CD630_07330 or cdf:CD630_00460 | -
rxn07585_c: rxn07585 | Lipoyl-AMP + Apoprotein <=> Protein N6-(lipoyl)lysine + AMP + 2 H+ | cytosol | 2.7.7.63 | cdf:CD630_16540 or cdf:CD630_07330 or cdf:CD630_00460 | -
rxn07580_c: octanoyl-[acp]:protein N6-octanoyltransferase | Apoprotein + Octanoyl-ACP <=> Protein N6-(octanoyl)lysine + H+ + ACP | cytosol | 2.3.1.181 | bdo:EL88_08185 | -

Genes: cdf:CD630_16540, cdf:CD630_07330, cdf:CD630_00460, bdo:EL88_08185